Biosynthesis of type II polyketide products in Serratia marcescens FGI94
Subsystem of Path2Models BMID000000142435, a genome-scale metabolic model of Serratia marcescens FGI94. It holds 2 reactions and 3 genes.
The model assigns no subsystems; reactions are grouped by the KEGG pathway of their KEGG reaction, so a group may be only a fragment of its pathway. Arrows are two-way because the pipeline did not curate directions.

1. 4-keto-anhydrotetracycline:FADH2 oxidoreductase (7-halogenating) (MNXR59853_i), EC 1.14.14.-
   2 H2O + FAD + 4-Dedimethylamine-4-oxo-anhydro-7-Cl-tetracycline <-> H(+) + FADH2 + dioxygen + Cl(-) + 4-Dedimethylamino-4-oxo-anhydrotetracycline  (intracellular)
   Genes: D781_2599

2. FMNH2:NAD+ oxidoreductase (MNXR55427_i), EC 1.5.1.-, 1.5.1.29, 1.5.1.39, 1.5.1.41, 1.5.1.42
   2 H(+) + NADH(2-) + flavin mononucleotide <-> FMNH2 + NAD(+)  (intracellular)
   Genes: D781_0225 or D781_1645

Genes: D781_2599, D781_0225, D781_1645